# Glycerolipid metabolism - Shewanella sp. MTB7
KEGG pathway shem00561
Organism: Shewanella sp. MTB7 (Prokaryotes > Bacteria > other Gammaproteobacteria > Shewanella)
Genes are placed on KEGG's reference pathway by orthology. The organism may not use every step.
Only part of this genome's gene assignments is listed here.
Class: Metabolism > Lipid metabolism

Acylglycerol degradation (module M00098, partly present):
Step 1: Triacylglycerol => 1,2-Diacyl-sn-glycerol. Triacylglycerol + H2O <=> 1,2-Diacyl-sn-glycerol + Fatty acid (R02250, EC 3.1.1.3). Catalysed by triacylglycerol lipase: HWQ47_17785.
Step 2: 1,2-Diacyl-sn-glycerol => 1-Acylglycerol. 1,2-Diacyl-sn-glycerol + H2O <=> 1-Acylglycerol + Fatty acid (R02687, EC 3.1.1.3). Catalysed by triacylglycerol lipase: HWQ47_17785.
Step 3: 1-Acylglycerol => Glycerol. Reaction R01351.

Further reactions:
* sn-Glycerol 3-phosphate => 1-Acyl-sn-glycerol 3-phosphate. sn-Glycerol 3-phosphate + Acyl-CoA <=> 1-Acyl-sn-glycerol 3-phosphate + CoA (R00851, EC 2.3.1.15). Catalysed by glycerol-3-phosphate O-acyltransferase: plsB (HWQ47_01550).
* Glycerol => sn-Glycerol 3-phosphate. ATP + Glycerol <=> ADP + sn-Glycerol 3-phosphate (R00847, EC 2.7.1.30). Catalysed by glycerol kinase: glpK (HWQ47_02250).
* Acyl phosphate + sn-Glycerol 3-phosphate => 1-Acyl-sn-glycerol 3-phosphate. Acyl phosphate + sn-Glycerol 3-phosphate <=> 1-Acyl-sn-glycerol 3-phosphate + Orthophosphate (R12241, EC 2.3.1.275). Catalysed by acyl phosphate:glycerol-3-phosphate acyltransferase: plsY (HWQ47_07090).
* Acyl-[acyl-carrier protein] => Acyl phosphate. Acyl-[acyl-carrier protein] + Orthophosphate <=> Acyl phosphate + Acyl-carrier protein (R12240, EC 2.3.1.274). Catalysed by phosphate acyltransferase: plsX (HWQ47_11195).
